One subsystem of AGORA2 Staphylococcus aureus subsp aureus 21331, a genome-scale metabolic model of Staphylococcus aureus subsp aureus 21331, version 2.01: 9 reactions and 8 genes.

1. acetyl-CoA C-acyltransferase (butanoyl-CoA) (r), EC 2.3.1.16
   Acetyl-CoA + Butanoyl-CoA <-> 3-Oxohexanoyl-CoA + CoA  (cytosol)
   Genes: (SA21331_RS14775 or SA21331_RS09645 or SA21331_RS11655) or (SA21331_RS14775 or SA21331_RS09645)

2. acetyl-CoA C-acyltransferase (hexanoyl-CoA) (r), EC 2.3.1.16
   Acetyl-CoA + Hexanoyl-CoA (n-C6:0CoA) <-> 3-Oxooctanoyl-CoA + CoA  (cytosol)
   Genes: SA21331_RS11655 or SA21331_RS09645 or SA21331_RS14775

3. acetyl-CoA C-acyltransferase (octanoyl-CoA) (r), EC 2.3.1.16
   Acetyl-CoA + Octanoyl-CoA (n-C8:0CoA) <-> 3-Oxodecanoyl-CoA + CoA  (cytosol)
   Genes: SA21331_RS14775 or SA21331_RS09645 or SA21331_RS11655

4. acetyl-CoA C-acyltransferase (decanoyl-CoA) (r), EC 2.3.1.16
   Acetyl-CoA + Decanoyl-CoA (n-C10:0CoA) <-> 3-Oxododecanoyl-CoA + CoA  (cytosol)
   Genes: SA21331_RS11655 or SA21331_RS14775 or SA21331_RS09645

5. acetyl-CoA C-acyltransferase (dodecanoyl-CoA) (r), EC 2.3.1.16
   Acetyl-CoA + Dodecanoyl-CoA (n-C12:0CoA) <-> 3-Oxotetradecanoyl-CoA + CoA  (cytosol)
   Genes: SA21331_RS11655 or SA21331_RS14775 or SA21331_RS09645

6. acetyl-CoA C-acyltransferase (tetradecanoyl-CoA) (r), EC 2.3.1.16
   Acetyl-CoA + Tetradecanoyl-CoA (n-C14:0CoA) <-> 3-oxopalmitoyl-CoA(4-) + CoA  (cytosol)
   Genes: SA21331_RS14775 or SA21331_RS09645 or SA21331_RS11655

7. Acetyl Coenzyme A Carboxylase, EC 6.4.1.2
   Acetyl-CoA + ATP + Bicarbonate -> ADP + H+ + Malonyl-CoA + phosphate  (cytosol)
   Genes: SA21331_RS06890 or SA21331_RS06895

8. Malonyl Coenzyme A-Acp Transacylase, EC 2.3.1.85
   acyl carrier protein + Malonyl-CoA <-> CoA + Malonyl-[acyl-carrier protein]  (cytosol)
   Genes: SA21331_RS05305

9. Acetyl Coenzyme A Acp Transacylase, EC 2.3.1.38
   acyl carrier protein + Acetyl-CoA <-> Acetyl-ACP + CoA  (cytosol)
   Genes: SA21331_RS15440 and SA21331_RS15435

Subsystem: Fatty acid oxidation